AGORA2 Klebsiella pneumoniae subsp pneumoniae ST512 K30BO: Glycolysis/gluconeogenesis
Organism: Klebsiella pneumoniae subsp pneumoniae ST512 K30BO
38 reactions and 102 genes.
Reactions are grouped by the subsystem they have in other AGORA2 strains.

1. 6-phospho-beta-glucosidase (6PHBG), EC 3.2.1.86
   H2O + Salicin 6-phosphate => 2-(Hydroxymethyl)phenol + D-Glucose 6-phosphate  (cytoplasm)
   Genes: WP_002901977.1 or BN18_RS12455 or BN18_RS01580 or BN18_RS04945 or WP_002912837.1 or WP_002916322.1 or WP_002914881.1 or WP_002914970.1 or BN18_RS07560 or WP_002913829.1 or BN18_RS08125 or BN18_RS06025 or WP_002895865.1 or WP_004148093.1 or BN18_RS04605 or WP_002886908.1

2. alpha-D-Glucose 6-phosphate ketol-isomerase (G6PI), EC 5.3.1.9
   D-Glucose 6-phosphate <=> beta-D-glucose 6-phosphate  (cytoplasm)
   Genes: WP_002884631.1 or BN18_RS21565

3. beta-D-Glucose 6-phosphate ketol-isomerase (G6PI3), EC 5.3.1.9
   beta-D-glucose 6-phosphate <=> D-Fructose 6-phosphate  (cytoplasm)
   Genes: BN18_RS21565 or WP_002884631.1

4. Phosphofructokinase (PFK), EC 2.7.1.11
   ATP + D-Fructose 6-phosphate => ADP + D-Fructose 1,6-bisphosphate + H+  (cytoplasm)
   Genes: BN18_RS11965 or BN18_RS02965 or BN18_RS03115

5. Fructose-Bisphosphate Aldolase (FBA), EC 4.1.2.13
   D-Fructose 1,6-bisphosphate <=> Dihydroxyacetone phosphate + Glyceraldehyde 3-phosphate  (cytoplasm)
   Genes: BN18_RS12715 or BN18_RS01100 or BN18_RS19085

6. Triose-Phosphate Isomerase (TPI), EC 5.3.1.1
   Dihydroxyacetone phosphate <=> Glyceraldehyde 3-phosphate  (cytoplasm)
   Genes: BN18_RS04795 or BN18_RS17155 or WP_002914818.1

7. Glyceraldehyde-3-Phosphate Dehydrogenase (GAPD), EC 1.2.1.12, 1.2.1.59
   Glyceraldehyde 3-phosphate + NAD+ + phosphate <=> 3-Phospho-D-glyceroyl phosphate + H+ + NADH  (cytoplasm)
   Genes: BN18_RS00390 or BN18_RS05540 or BN18_RS04425

8. Acylphosphatase (ACYP), EC 3.6.1.7
   3-Phospho-D-glyceroyl phosphate + H2O => 3-Phospho-D-glycerate + H+ + phosphate  (cytoplasm)
   Genes: BN18_RS10060

9. Phosphoglycerate Kinase (PGK), EC 2.7.2.3
   3-Phospho-D-glycerate + ATP <=> 3-Phospho-D-glyceroyl phosphate + ADP  (cytoplasm)
   Genes: BN18_RS01095 or WP_002916508.1

10. D-Glyceraldehyde-3-phosphate:NADP+ oxidoreductase(phosphorylating) (GAPD_NADP), EC 1.2.1.13, 1.2.1.59
   Glyceraldehyde 3-phosphate + NADP+ + phosphate <=> 3-Phospho-D-glyceroyl phosphate + H+ + NADPH  (cytoplasm)
   Genes: BN18_RS10020 or BN18_RS20260 or BN18_RS17290

11. Phosphoglycerate Mutase (PGM), EC 5.4.2.1, 5.4.2.11, 5.4.2.12
   D-Glycerate 2-phosphate <=> 3-Phospho-D-glycerate  (cytoplasm)
   Genes: BN18_RS27395 or BN18_RS01930 or BN18_RS13820 or BN18_RS24285 or WP_004152046.1

12. Fructose-Bisphosphatase (FBP), EC 3.1.3.11
   D-Fructose 1,6-bisphosphate + H2O => D-Fructose 6-phosphate + phosphate  (cytoplasm)
   Genes: BN18_RS17175 or BN18_RS13385 or BN18_RS14760

13. Glucose-6-Phosphate Isomerase (PGI), EC 5.3.1.9
   D-Glucose 6-phosphate <=> D-Fructose 6-phosphate  (cytoplasm)
   Genes: BN18_RS21565 or WP_002884631.1

14. Phosphoglucomutase (PGMT), EC 5.4.2.2, 5.4.2.5, 5.4.2.8
   D-Glucose 1-phosphate <=> D-Glucose 6-phosphate  (cytoplasm)
   Genes: BN18_RS17380

15. Salicin 6 phosphate glucohydrolase (6PHBG2), EC 3.2.1.86
   H2O + Salicin 6-phosphate => 2-(Hydroxymethyl)phenol + beta-D-glucose 6-phosphate  (cytoplasm)
   Genes: BN18_RS00145 or WP_002914970.1 or WP_002914881.1 or WP_002916322.1 or WP_002912837.1 or BN18_RS04945 or BN18_RS01580 or BN18_RS12455 or WP_002901977.1 or WP_002886908.1 or BN18_RS04605 or WP_004148093.1 or WP_002895865.1 or BN18_RS06025 or BN18_RS08125 or WP_002913829.1 or BN18_RS07560 or BN18_RS04945 or BN18_RS01580 or BN18_RS12455 or WP_002901977.1 or WP_002914970.1 or WP_002914881.1 or WP_002916322.1 or WP_002912837.1 or BN18_RS08125 or BN18_RS06025 or WP_002913829.1 or BN18_RS07560 or WP_002886908.1 or BN18_RS04605 or WP_004148093.1 or WP_002895865.1

16. Arbutin 6-phosphate glucohydrolase (AB6PGH), EC 3.2.1.86
   Arbutin 6-phosphate + H2O => D-Glucose 6-phosphate + Hydroquinone  (cytoplasm)
   Genes: WP_002916322.1 or WP_002912837.1 or WP_002914881.1 or WP_002914970.1 or BN18_RS12455 or WP_002901977.1 or BN18_RS01580 or BN18_RS04945 or WP_004148093.1 or WP_002895865.1 or BN18_RS04605 or WP_002886908.1 or BN18_RS07560 or WP_002913829.1 or BN18_RS06025 or BN18_RS08125

17. Arbutin 6-phosphate glucohydrolase (AB6PGH2), EC 3.2.1.86
   Arbutin 6-phosphate + H2O => beta-D-glucose 6-phosphate + Hydroquinone  (cytoplasm)
   Genes: BN18_RS00145 or WP_002886908.1 or BN18_RS04605 or WP_004148093.1 or WP_002895865.1 or BN18_RS06025 or BN18_RS08125 or WP_002913829.1 or BN18_RS07560 or WP_002914970.1 or WP_002914881.1 or WP_002916322.1 or WP_002912837.1 or BN18_RS04945 or BN18_RS01580 or BN18_RS12455 or WP_002901977.1 or BN18_RS04605 or WP_002886908.1 or WP_004148093.1 or WP_002895865.1 or BN18_RS06025 or BN18_RS08125 or BN18_RS07560 or WP_002913829.1 or WP_002914881.1 or WP_002914970.1 or WP_002912837.1 or WP_002916322.1 or BN18_RS01580 or BN18_RS04945 or BN18_RS12455 or WP_002901977.1

18. alcohol dehydrogenase (ethanol) (ALCD2x), EC 1.1.1.1, 1.1.1.71
   Ethanol + NAD+ <=> Acetaldehyde + H+ + NADH  (cytoplasm)
   Genes: WP_002904422.1 or BN18_RS26360 or BN18_RS00010 or WP_032457613.1 or BN18_RS11885 or WP_004151164.1 or WP_002901258.1 or WP_002886990.1 or WP_002901714.1 or BN18_RS18030 or BN18_RS04760 or BN18_RS11885 or WP_004151164.1 or WP_032457613.1 or BN18_RS26360 or BN18_RS00010 or WP_002904422.1 or BN18_RS18030 or BN18_RS04760 or WP_002901714.1 or WP_002886990.1 or WP_002901258.1

19. Aldehyde Dehydrogenase (Acetaldehyde, NAD) (ALDD2x), EC 1.2.1.3, 1.2.1.5
   Acetaldehyde + H2O + NAD+ => Acetate + 2 H+ + NADH  (cytoplasm)
   Genes: BN18_RS04210 or BN18_RS12170 or WP_004152003.1 or WP_004151035.1 or WP_004151810.1 or BN18_RS01065 or WP_004220357.1 or WP_004151779.1 or WP_002915818.1

20. Acetyl Coenzyme A Synthetase (ACS), EC 6.2.1.1
   Acetate + ATP + CoA => Acetyl-CoA + AMP + Diphosphate  (cytoplasm)
   Genes: WP_002885145.1 or BN18_RS03975

21. pyruvate dehydrogenase (dihydrolipoamide) reversible (PDHbr), EC 2.3.1.12
   S-Acetyldihydrolipoamide + CoA <=> Acetyl-CoA + dihydrolipoamide  (cytoplasm)
   Genes: BN18_RS09270 or BN18_RS06730

22. pyruvate dehydrogenase (dihydrolipoamide dehydrogenase) (PDHc), EC 1.8.1.4
   dihydrolipoamide + NAD+ => H+ + lipoamide + NADH  (cytoplasm)
   Genes: BN18_RS06735

23. Thiamin diphosphate carboxylase (THMPPC)
   Acetaldehyde + Thiamine diphosphate <=> Hydroxy ethyl Thiamin diphosphate  (cytoplasm)
   Genes: BN18_RS11675 or BN18_RS11675

24. aldehyde dehydrogenase D glyceraldehyde NAD (ALDD8x)
   D-Glyceraldehyde + H2O + NAD+ => D-glycerate + 2 H+ + NADH  (cytoplasm)
   Genes: WP_004151035.1 or BN18_RS01065 or WP_004220357.1 or WP_004151779.1 or WP_004151810.1 or WP_004152003.1 or BN18_RS12170 or BN18_RS04210 or WP_002915818.1

25. 6-phospho-beta-glucosidase (BGLA1), EC 3.2.1.86
   6-Phospho-beta-D-glucosyl-(1,4)-D-glucose + H2O => D-Glucose 6-phosphate + D-glucose  (cytoplasm)
   Genes: WP_004148093.1 or WP_002895865.1 or BN18_RS04605 or WP_002886908.1 or BN18_RS07560 or WP_002913829.1 or BN18_RS06025 or BN18_RS08125 or WP_002912837.1 or WP_002916322.1 or WP_002914881.1 or WP_002914970.1 or WP_002901977.1 or BN18_RS12455 or BN18_RS01580 or BN18_RS04945 or BN18_RS04945 or BN18_RS01580 or WP_002901977.1 or BN18_RS12455 or WP_002914970.1 or WP_002914881.1 or WP_002916322.1 or WP_002912837.1 or BN18_RS08125 or BN18_RS06025 or WP_002913829.1 or BN18_RS07560 or WP_002886908.1 or BN18_RS04605 or WP_004148093.1 or WP_002895865.1

26. aldose 1-epimerase (glucose), reversible (GALM1r), EC 5.1.3.3
   beta D-glucose <=> D-glucose  (cytoplasm)
   Genes: WP_002914015.1 or BN18_RS13805

27. Hexokinase (D-Glucose:ATP) (HEX1), EC 2.7.1.1, 2.7.1.2
   ATP + D-glucose => ADP + D-Glucose 6-phosphate + H+  (cytoplasm)
   Genes: WP_002913377.1 or BN18_RS11685 or BN18_RS03085

28. Enolase (ENO), EC 4.2.1.11
   D-Glycerate 2-phosphate <=> H2O + Phosphoenolpyruvate  (cytoplasm)
   Genes: WP_002915213.1 or BN18_RS20425 or BN18_RS12825 or WP_004151109.1

29. Pyruvate Kinase (PYK), EC 2.7.1.40
   ADP + H+ + Phosphoenolpyruvate => ATP + Pyruvate  (cytoplasm)
   Genes: WP_002908859.1 or BN18_RS22765 or BN18_RS21790 or WP_002911440.1

30. L-Lactate Dehydrogenase (LDH_L), EC 1.1.1.27
   L-lactate + NAD+ <=> H+ + NADH + Pyruvate  (cytoplasm)
   Genes: BN18_RS18015 or BN18_RS18460 or BN18_RS24320 or WP_002904491.1 or BN18_RS18460 or BN18_RS18015 or BN18_RS24320 or WP_002904491.1

31. phosphoenolpyruvate synthase (PPS), EC 2.7.9.2
   ATP + H2O + Pyruvate => AMP + 2 H+ + Phosphoenolpyruvate + phosphate  (cytoplasm)
   Genes: WP_002909055.1 or BN18_RS12080

32. fructose-1-phosphate kinase (FRUK), EC 2.7.1.56
   ATP + D-Fructose 1-phosphate => ADP + D-Fructose 1,6-bisphosphate + H+  (cytoplasm)
   Genes: (unknown gene and (WP_002917970.1 or WP_002912941.1 or BN18_RS16965)) or BN18_RS13815 or WP_002895144.1

33. Glucose-1-phosphatase, irreversible (G1PPi)
   D-Glucose 1-phosphate + H2O => D-glucose + phosphate  (cytoplasm)
   Genes: BN18_RS00940

34. glucose-1-phosphate adenylyltransferase (GLGC), EC 2.7.7.27
   ATP + D-Glucose 1-phosphate + H+ => ADP alpha-D-glucoside(2-) + Diphosphate  (cytoplasm)
   Genes: unknown gene and (BN18_RS05185 or WP_002920566.1)

35. ATPD-glucose 6-phosphotransferase (HEXb), EC 2.7.1.1
   ATP + beta D-glucose => ADP + beta-D-glucose 6-phosphate + H+  (cytoplasm)
   Genes: BN18_RS03085 or WP_002913377.1 or BN18_RS11685

36. 3-Phospho-D-erythronate hydro-lyase (PEHL)
   3-Phospho-D-erythronate <=> H2O + Phosphoenol-4-deoxy-3-tetrulosonate  (cytoplasm)
   Genes: BN18_RS12825 or WP_004151109.1

37. Phosphoenolpyruvate Carboxykinase (GTP) (PEPCK), EC 4.1.1.32
   GTP + Oxaloacetate => CO2 + GDP + Phosphoenolpyruvate  (cytoplasm)
   Genes: WP_002922591.1 or BN18_RS24165

38. Phosphofructokinase (PFK_2), EC 2.7.1.11
   ATP + D-Tagatose 6-phosphate => ADP + H+ + D-Tagatose 1,6-biphosphate  (cytoplasm)
   Genes: (unknown gene and (WP_002912941.1 or BN18_RS16965 or WP_002917970.1)) or BN18_RS02965 or BN18_RS03115 or WP_002910406.1 or WP_002895144.1 or BN18_RS13815